One subsystem of KBase model GCF_000325705.1, a genome-scale metabolic model of Echinicola vietnamensis DSM 17526: 45 reactions and 31 genes.
The model file names no subsystems; reactions are grouped by the subsystem or pathway that their identifiers have in BiGG, VMH, KEGG or MetaCyc, so a group may be only a fragment of its pathway.

1. inosine:phosphate alpha-D-ribosyltransferase, EC 2.4.2.1, 2.4.2.15
   Phosphate + Inosine <=> HYXN + Ribose 1-phosphate  (cytosol)
   Genes: ECHVI_RS01485 and ECHVI_RS08820

2. IMP:diphosphate phospho-D-ribosyltransferase, EC 2.4.2.8
   PRPP + HYXN => PPi + H+ + IMP  (cytosol)
   Genes: ECHVI_RS02870

3. IMP:L-aspartate ligase (GDP-forming), EC 6.3.4.4
   GTP + L-Aspartate + IMP => Phosphate + GDP + 2 H+ + Adenylosuccinate  (cytosol)
   Genes: ECHVI_RS22545

4. N6-(1,2-dicarboxyethyl)AMP AMP-lyase (fumarate-forming), EC 4.3.2.2
   Adenylosuccinate <=> AMP + Fumarate  (cytosol)
   Genes: ECHVI_RS01795

5. 1-(5'-Phosphoribosyl)-5-amino-4-(N-succinocarboxamide)-imidazole AMP-lyase, EC 4.3.2.2
   SAICAR <=> H+ + Fumarate + AICAR  (cytosol)
   Genes: ECHVI_RS01795

6. 10-Formyltetrahydrofolate:5'-phosphoribosyl-5-amino-4-imidazolecarboxamide formyltransferase, EC 2.1.2.3
   10-Formyltetrahydrofolate + AICAR <=> Tetrahydrofolate + FAICAR  (cytosol)
   Genes: ECHVI_RS07195

7. 10-Formyltetrahydrofolate:5'-phosphoribosylglycinamide formyltransferase, EC 2.1.2.2
   10-Formyltetrahydrofolate + GAR <=> H+ + Tetrahydrofolate + N-Formyl-GAR  (cytosol)
   Genes: ECHVI_RS07200

8. 5'-Phosphoribosylformylglycinamide:L-glutamine amido-ligase (ADP-forming), EC 6.3.5.3
   H2O + ATP + L-Glutamine + N-Formyl-GAR => ADP + Phosphate + L-Glutamate + H+ + 5'-Phosphoribosylformylglycinamidine  (cytosol)
   Genes: ECHVI_RS21590

9. 2-(Formamido)-N1-(5-phosphoribosyl)acetamidine cyclo-ligase (ADP-forming), EC 6.3.3.1
   ATP + 5'-Phosphoribosylformylglycinamidine <=> ADP + Phosphate + H+ + AIR  (cytosol)
   Genes: ECHVI_RS03555

10. IMP 1,2-hydrolase (decyclizing), EC 2.1.2.3, 3.5.4.10
   H2O + IMP <=> FAICAR  (cytosol)
   Genes: ECHVI_RS07195

11. IMP:NAD+ oxidoreductase, EC 1.1.1.205
   H2O + NAD + IMP <=> NADH + H+ + XMP  (cytosol)
   Genes: ECHVI_RS05405

12. Xanthosine-5'-phosphate:L-glutamine amido-ligase (AMP-forming), EC 6.3.5.2
   H2O + ATP + L-Glutamine + XMP => PPi + AMP + L-Glutamate + 3 H+ + GMP  (cytosol)
   Genes: ECHVI_RS00745

13. ATP:GMP phosphotransferase, EC 2.7.4.8
   ATP + H+ + GMP <=> ADP + GDP  (cytosol)
   Genes: ECHVI_RS01400

14. Deoxyinosine:orthophosphate ribosyltransferase, EC 2.4.2.1, 2.4.2.4
   Phosphate + Deoxyinosine <=> HYXN + deoxyribose-1-phosphate  (cytosol)
   Genes: ECHVI_RS01485 and ECHVI_RS08820

15. Deoxyadenosine:orthophosphate ribosyltransferase, EC 2.4.2.1
   Phosphate + Deoxyadenosine <=> Adenine + deoxyribose-1-phosphate  (cytosol)
   Genes: ECHVI_RS01485 and ECHVI_RS08820

16. Adenine aminohydrolase, EC 3.5.4.2
   H2O + H+ + Adenine => NH3 + HYXN  (cytosol)
   Genes: ECHVI_RS09830

17. Adenosine:phosphate alpha-D-ribosyltransferase, EC 2.4.2.1
   Phosphate + Adenosine <=> Adenine + Ribose 1-phosphate  (cytosol)
   Genes: ECHVI_RS01485 and ECHVI_RS08820

18. guanosine:phosphate alpha-D-ribosyltransferase, EC 2.4.2.1, 2.4.2.15
   Phosphate + Guanosine <=> Guanine + Ribose 1-phosphate  (cytosol)
   Genes: ECHVI_RS01485 and ECHVI_RS08820

19. GMP:diphosphate 5-phospho-alpha-D-ribosyltransferase, EC 2.4.2.22, 2.4.2.7, 2.4.2.8
   PRPP + Guanine => PPi + H+ + GMP  (cytosol)
   Genes: ECHVI_RS02870

20. Deoxyguanosine:orthophosphate ribosyltransferase, EC 2.4.2.1, 2.4.2.4
   Phosphate + Deoxyguanosine <=> Guanine + deoxyribose-1-phosphate  (cytosol)
   Genes: ECHVI_RS01485 and ECHVI_RS08820

21. Guanine aminohydrolase, EC 3.5.4.3
   H2O + H+ + Guanine => NH3 + XAN  (cytosol)
   Genes: ECHVI_RS18620

22. XMP:pyrophosphate phosphoribosyltransferase, EC 2.4.2.22, 2.4.2.8
   PRPP + XAN => PPi + H+ + XMP  (cytosol)
   Genes: ECHVI_RS02870

23. Xanthosine:orthophosphate ribosyltransferase, EC 2.4.2.-, 2.4.2.1
   Phosphate + Xanthosine <=> XAN + Ribose 1-phosphate  (cytosol)
   Genes: ECHVI_RS01485 and ECHVI_RS08820

24. guanosine-3',5'-bis(diphosphate) 3'-diphosphohydrolase, EC 3.1.7.2
   H2O + Guanosine 3',5'-bis(diphosphate) => PPi + GDP  (cytosol)
   Genes: ECHVI_RS22560

25. ATP:AMP phosphotransferase, EC 2.7.4.3
   ATP + AMP + H+ <=> 2 ADP  (cytosol)
   Genes: ECHVI_RS02865

26. 1-(5-Phospho-D-ribosyl)-5-amino-4-imidazolecarboxylate carboxy-lyase, EC 4.1.1.21
   H+ + 5'-Phosphoribosyl-4-carboxy-5-aminoimidazole => CO2 + AIR  (cytosol)
   Genes: (ECHVI_RS04270 and ECHVI_RS04275) or ECHVI_RS04270 or ECHVI_RS04275

27. rxn04457
   5-Hydroxy-2-oxo-4-ureido-2,5-dihydro-1H-imidazole-5-carboxylate => CO2 + (R)-Allantoin  (cytosol)

28. 5-phosphoribosylamine:diphosphate phospho-alpha-D-ribosyltransferase (glutamate-amidating), EC 2.4.2.14
   H2O + L-Glutamine + PRPP => PPi + L-Glutamate + H+ + 5-Phosphoribosylamine  (cytosol)
   Genes: ECHVI_RS22660

29. 5-Phospho-D-ribosylamine:glycine ligase (ADP-forming), EC 6.3.4.13
   ATP + Glycine + 5-Phosphoribosylamine => ADP + Phosphate + H+ + GAR  (cytosol)
   Genes: ECHVI_RS00820

30. ATP:GDP phosphotransferase, EC 2.7.4.6
   ATP + GDP <=> ADP + GTP  (cytosol)
   Genes: ECHVI_RS04825

31. 1-(5-Phosphoribosyl)-5-amino-4-carboxyimidazole:L-aspartate ligase (ADP-forming), EC 6.3.2.6
   ATP + L-Aspartate + 5'-Phosphoribosyl-4-carboxy-5-aminoimidazole => ADP + Phosphate + H+ + SAICAR  (cytosol)
   Genes: ECHVI_RS18030

32. ATP:IDP phosphotransferase, EC 2.7.4.6
   ATP + IDP <=> ADP + ITP  (cytosol)
   Genes: ECHVI_RS04825

33. ADPribose ribophosphohydrolase, EC 3.6.1.-, 3.6.1.13, 3.6.1.21
   H2O + ADPribose => AMP + 2 H+ + ribose-5-phosphate  (cytosol)
   Genes: ECHVI_RS10725

34. ATP:deoxyadenosine 5'-phosphotransferase, EC 2.7.1.76
   ATP + Deoxyadenosine <=> ADP + H+ + dAMP  (cytosol)
   Genes: ECHVI_RS16070

35. ATP:dAMP phosphotransferase, EC 2.7.4.11, 2.7.4.3
   ATP + H+ + dAMP <=> ADP + dADP  (cytosol)
   Genes: ECHVI_RS02865

36. ATP:dADP phosphotransferase, EC 2.7.4.6
   ATP + dADP <=> ADP + dATP  (cytosol)
   Genes: ECHVI_RS04825

37. 2'-Deoxyadenosine 5'-diphosphate:oxidized-thioredoxin 2'-oxidoreductase, EC 1.17.4.1
   ADP + trdrd => H2O + dADP + trdox  (cytosol)
   Genes: ECHVI_RS08695 or ECHVI_RS08690

38. ATP:sulfate adenylyltransferase, EC 2.7.7.4
   ATP + Sulfate <=> PPi + APS  (cytosol)
   Genes: ECHVI_RS04760 or ECHVI_RS04755

39. ATP:GTP 3'-diphosphotransferase, EC 2.7.6.5
   ATP + GTP <=> AMP + 2 H+ + Guanosine 5'-triphosphate,3'-diphosphate  (cytosol)
   Genes: ECHVI_RS22560

40. ATP diphosphate-lyase (cyclizing; 3',5'-cyclic-AMP-forming), EC 4.6.1.1
   ATP => PPi + H+ + cAMP  (cytosol)
   Genes: ECHVI_RS02395 or ECHVI_RS02395

41. 2'-Deoxyguanosine 5'-diphosphate:oxidized-thioredoxin 2'-oxidoreductase, EC 1.17.4.1
   GDP + trdrd => H2O + dGDP + trdox  (cytosol)
   Genes: ECHVI_RS08695 or ECHVI_RS08690

42. ATP:(d)GMP phosphotransferase, EC 2.7.4.12, 2.7.4.8
   ATP + H+ + dGMP <=> ADP + dGDP  (cytosol)
   Genes: ECHVI_RS01400

43. ATP:dGDP phosphotransferase, EC 2.7.4.6
   ATP + dGDP <=> ADP + dGTP  (cytosol)
   Genes: ECHVI_RS04825

44. dGTP triphosphohydrolase, EC 3.1.5.1
   H2O + dGTP <=> Deoxyguanosine + Triphosphate  (cytosol)
   Genes: ECHVI_RS11030 and ECHVI_RS04685

45. ATP:deoxyguanosine 5'-phosphotransferase, EC 2.7.1.113
   ATP + Deoxyguanosine <=> ADP + H+ + dGMP  (cytosol)
   Genes: ECHVI_RS16070

Subsystem: Purine metabolism